One subsystem of 1496.2356.PATRIC.KEGGprot.bhi (csbl/cdifficile_diet_interactions), a genome-scale metabolic model of an organism or community that the file does not name: 20 reactions and 38 genes.
The model file names no subsystems; reactions are grouped by the subsystem or pathway that their identifiers have in BiGG, VMH, KEGG or MetaCyc, so a group may be only a fragment of its pathway.
Gene identifiers with a prefix, such as cdc:CD196_0444, appear to be sequence matches in KEGG and can belong to other species.

1. 2-Oxosuccinamate amidohydrolase, EC 3.5.1.-, 3.5.1.3
   2-Oxosuccinamate + H2O <=> Oxaloacetate + NH3  (cytosol)
   Genes: cdc:CD196_0444 or cdc:CD196_2579

2. 2-Oxoglutaramate amidohydrolase, EC 3.5.1.-, 3.5.1.111, 3.5.1.3
   2-Oxoglutaramate + H2O <=> 2-Oxoglutarate + NH3  (cytosol)
   Genes: cdc:CD196_0444 or cdc:CD196_2579

3. GOGAT, EC 1.4.1.13
   NADP + 2 L-Glutamate <=> NADPH + 2-Oxoglutarate + L-Glutamine + H+  (cytosol)
   Genes: rev:HUE57_11660 or phx:KGNDJEFE_01414 or fva:FV113G1_09890 or cdc:CD196_1409

4. Glutamate Dehydrogenase 2, EC 1.4.1.3, 1.4.1.4
   H2O + NADP + L-Glutamate <=> NADPH + NH3 + 2-Oxoglutarate + H+  (cytosol)
   Genes: rev:HUE57_11660 or mbj:KQ51_01037 or phx:KGNDJEFE_01414 or fva:FV113G1_09890 or cdc:CD196_1409

5. L-Glutamate:NAD+ oxidoreductase (deaminating), EC 1.4.1.2, 1.4.1.3, 1.4.1.4
   H2O + NAD + L-Glutamate <=> NADH + NH3 + 2-Oxoglutarate + H+  (cytosol)
   Genes: cdf:CD630_01790

6. Gaba Transaminase, EC 2.6.1.19
   2-Oxoglutarate + GABA <=> L-Glutamate + 4-Oxobutanoate  (cytosol)
   Genes: cdf:CD630_21580

7. Glucosamine--Fructose-6-Phosphate Aminotransferase (Isomerizing), EC 2.6.1.16
   L-Glutamine + D-fructose-6-phosphate <=> D-Glucosamine phosphate + L-Glutamate  (cytosol)
   Genes: cdc:CD196_0132 or tsi:TSIB_0417 or lsp:Bsph_1258

8. Glutamate-Ammonia Ligase, EC 6.3.1.2
   ATP + NH3 + L-Glutamate => ADP + Phosphate + L-Glutamine + H+  (cytosol)
   Genes: cdf:CD630_13430

9. GLUN, EC 3.5.1.2, 3.5.1.38, 6.3.5.4
   H2O + L-Glutamine => NH3 + L-Glutamate  (cytosol)
   Genes: cdf:CD630_35890 or cdc:CD196_3382 or ctc:CTC_01706 or cdf:CD630_35880 or cdf:CD630_05580 or hht:F506_08165 or haxi:HAALTHF_04080n or cdc:CD196_3383

10. AS, EC 6.3.5.4
   H2O + ATP + L-Aspartate + L-Glutamine => PPi + AMP + L-Glutamate + 2 H+ + L-Asparagine  (cytosol)
   Genes: cdc:CD196_0376 or cdc:CD196_1555

11. ASNN, EC 3.5.1.1, 3.5.1.38
   H2O + L-Asparagine => NH3 + L-Aspartate  (cytosol)
   Genes: oan:Oant_0630 or hht:F506_08165 or lec:LGMK_02530 or cdc:CD196_2361

12. L-Aspartate:ammonia ligase (AMP-forming), EC 6.3.1.1, 6.3.5.4
   L-Aspartate + ATP + NH3 => L-Asparagine + PPi + AMP + 2 H+  (cytosol)
   Genes: cdf:CD630_26950

13. ARGSS, EC 6.3.4.5
   Citrulline + ATP + L-Aspartate => L-Argininosuccinate + PPi + AMP + 2 H+  (cytosol)
   Genes: cdf:CD630_17850

14. 2-(Nomega-L-arginino)succinate arginine-lyase (fumarate-forming), EC 4.3.2.1
   L-Argininosuccinate <=> L-Arginine + Fumarate  (cytosol)
   Genes: cdf:CD630_25000

15. L-Aspartate ammonia-lyase, EC 3.5.1.38, 4.3.1.1
   L-Aspartate <=> Fumarate + NH3  (cytosol)
   Genes: slr:L21SP2_1966 or caby:Cabys_2095

16. Aspartate Racemase, EC 5.1.1.13
   L-Aspartate <=> D-Aspartate  (cytosol)
   Genes: cdc:CD196_1898 or cdc:CD196_2111

17. L-Aspartate 4-Carboxy-Lyase (L-Alanine-Forming), EC 4.1.1.12
   L-Aspartate + H+ => CO2 + L-Alanine  (cytosol)
   Genes: cdc:CD196_2360

18. L-Alanine:NAD+ oxidoreductase (deaminating), EC 1.4.1.1
   H2O + NAD + L-Alanine <=> NADH + NH3 + Pyruvate + H+  (cytosol)
   Genes: meq:MSWHS_0874

19. Alanine--Glyoxylate Aminotransferase, EC 2.6.1.44
   L-Alanine + Glyoxalate <=> Pyruvate + Glycine  (cytosol)
   Genes: cex:CSE_12940 or pcl:Pcal_1612

20. L-ASPARTATE-OXIDASE-RXN, EC 1.4.3.16, 1.4.3.2
   H2O + O2 + L-Aspartate => NH3 + H2O2 + Oxaloacetate  (cytosol)
   Genes: cdf:CD630_23710

Genes: cdc:CD196_0444, cdc:CD196_2579, cdf:CD630_26950, cdf:CD630_17850, slr:L21SP2_1966, caby:Cabys_2095, cdf:CD630_35890, cdc:CD196_3382, ctc:CTC_01706, cdf:CD630_35880, cdf:CD630_05580, hht:F506_08165, haxi:HAALTHF_04080n, cdc:CD196_3383, rev:HUE57_11660, phx:KGNDJEFE_01414, fva:FV113G1_09890, cdc:CD196_1409, mbj:KQ51_01037, cdf:CD630_01790, cdc:CD196_1898, cdc:CD196_2111, cdc:CD196_2360, cdc:CD196_0132, tsi:TSIB_0417, lsp:Bsph_1258, cdf:CD630_25000, cdc:CD196_0376, cdc:CD196_1555, meq:MSWHS_0874, cdf:CD630_13430, oan:Oant_0630, lec:LGMK_02530, cdc:CD196_2361, cdf:CD630_23710, cex:CSE_12940, pcl:Pcal_1612, cdf:CD630_21580

Subsystem: Alanine, aspartate and glutamate metabolism